Biosynthesis of cofactors - Euzebyella marina
KEGG pathway emar01240
Organism: Euzebyella marina (Prokaryotes > Bacteria > Bacteroidota > Euzebyella)
The steps and any description are KEGG's general ones. This genome's genes are matched to them by orthology.
Class: Pathway map

Heme biosynthesis, plants and bacteria, glutamate => heme (module M00121, complete in this genome):
1. L-Glutamate => L-Glutamyl-tRNA(Glu). tRNA(Glu) + L-Glutamate + ATP <=> L-Glutamyl-tRNA(Glu) + Diphosphate + AMP (R05578, EC 6.1.1.17). Catalysed by glutamyl-tRNA synthetase: D1013_01045.
2. L-Glutamyl-tRNA(Glu) => (S)-4-Amino-5-oxopentanoate. L-Glutamyl-tRNA(Glu) + NADPH + H+ <=> (S)-4-Amino-5-oxopentanoate + tRNA(Glu) + NADP+ (R04109, EC 1.2.1.70). Catalysed by glutamyl-tRNA reductase: hemA (D1013_01740).
3. (S)-4-Amino-5-oxopentanoate => 5-Aminolevulinate. 5-Aminolevulinate <=> (S)-4-Amino-5-oxopentanoate (R02272, EC 5.4.3.8). Catalysed by glutamate-1-semialdehyde 2,1-aminomutase: hemL (D1013_04740).
4. 5-Aminolevulinate => Porphobilinogen. 2 5-Aminolevulinate <=> Porphobilinogen + 2 H2O (R00036, EC 4.2.1.24). Catalysed by porphobilinogen synthase: D1013_01700.
5. Porphobilinogen => Hydroxymethylbilane. 4 Porphobilinogen + H2O <=> Hydroxymethylbilane + 4 Ammonia (R00084, EC 2.5.1.61). Catalysed by hydroxymethylbilane synthase: D1013_01735.
6. Hydroxymethylbilane => Uroporphyrinogen III. Hydroxymethylbilane <=> Uroporphyrinogen III + H2O (R03165, EC 4.2.1.75). Catalysed by uroporphyrinogen-III synthase: D1013_19490.
7. Uroporphyrinogen III => Coproporphyrinogen III. Uroporphyrinogen III <=> Coproporphyrinogen III + 4 CO2 (R03197, EC 4.1.1.37). Catalysed by uroporphyrinogen decarboxylase: hemE (D1013_01730).
8. Coproporphyrinogen III => Protoporphyrinogen IX. Coproporphyrinogen III + Oxygen <=> Protoporphyrinogen IX + 2 CO2 + 2 H2O (R03220, EC 1.3.3.3). Catalysed by coproporphyrinogen III oxidase: D1013_01710. Alternatively: Coproporphyrinogen III + 2 S-Adenosyl-L-methionine <=> Protoporphyrinogen IX + 2 CO2 + 2 L-Methionine + 2 5'-Deoxyadenosine (R06895, EC 1.3.98.3). Catalysed by oxygen-independent coproporphyrinogen III oxidase: hemN (D1013_13040).
9. Protoporphyrinogen IX => Protoporphyrin. Protoporphyrinogen IX + 3 Acceptor <=> Protoporphyrin + 3 Reduced acceptor (R12605, EC 1.3.99.-). Catalysed by protoporphyrinogen IX oxidase: D1013_01790.
10. Protoporphyrin => Heme. Protoporphyrin + Fe2+ <=> Heme + 2 H+ (R00310, EC 4.98.1.1). Catalysed by protoporphyrin/coproporphyrin ferrochelatase: D1013_01770.

Pyrimidine ribonucleotide biosynthesis, UMP => UDP/UTP,CDP/CTP (module M00052, complete in this genome):
1. UMP <=> UDP. ATP + UMP <=> ADP + UDP (R00158, EC 2.7.4.22). Catalysed by uridylate kinase: D1013_03715.
2. UDP <=> UTP. ATP + UDP <=> ADP + UTP (R00156, EC 2.7.4.6). Catalysed by nucleoside-diphosphate kinase: D1013_14485.
3. UTP => CTP. ATP + UTP + Ammonia <=> ADP + Orthophosphate + CTP (R00571, EC 6.3.4.2). Catalysed by CTP synthase: D1013_06845. Alternatively: ATP + UTP + L-Glutamine + H2O <=> ADP + Orthophosphate + CTP + L-Glutamate (R00573, EC 6.3.4.2). Catalysed by CTP synthase: D1013_06845.
4. CTP <=> CDP. ATP + CDP <=> ADP + CTP (R00570, EC 2.7.4.6). Catalysed by nucleoside-diphosphate kinase: D1013_14485.

Coenzyme A biosynthesis, pantothenate => CoA (module M00120, complete in this genome):
1. Pantothenate => D-4'-Phosphopantothenate. ATP + Pantothenate <=> ADP + D-4'-Phosphopantothenate (R03018, EC 2.7.1.33). Catalysed by type III pantothenate kinase: D1013_18090.
2. D-4'-Phosphopantothenate => (R)-4'-Phosphopantothenoyl-L-cysteine. CTP + D-4'-Phosphopantothenate + L-Cysteine <=> CMP + Diphosphate + (R)-4'-Phosphopantothenoyl-L-cysteine (R04231, EC 6.3.2.5). Catalysed by phosphopantothenoylcysteine decarboxylase / phosphopantothenate---cysteine ligase: coaBC (D1013_11120).
3. (R)-4'-Phosphopantothenoyl-L-cysteine => Pantetheine 4'-phosphate. (R)-4'-Phosphopantothenoyl-L-cysteine <=> Pantetheine 4'-phosphate + CO2 (R03269, EC 4.1.1.36). Catalysed by phosphopantothenoylcysteine decarboxylase / phosphopantothenate---cysteine ligase: coaBC.
4. Pantetheine 4'-phosphate => Dephospho-CoA. ATP + Pantetheine 4'-phosphate <=> Diphosphate + Dephospho-CoA (R03035, EC 2.7.7.3). Catalysed by pantetheine-phosphate adenylyltransferase: D1013_06280.
5. Dephospho-CoA => CoA. ATP + Dephospho-CoA <=> ADP + CoA (R00130, EC 2.7.1.24). Catalysed by dephospho-CoA kinase: D1013_11150.

Biotin biosynthesis, pimeloyl-ACP/CoA => biotin (module M00123, complete in this genome):
1. Pimeloyl-[acyl-carrier protein] => 8-Amino-7-oxononanoate. Pimeloyl-[acyl-carrier protein] + L-Alanine <=> 8-Amino-7-oxononanoate + Acyl-carrier protein + CO2 (R10124, EC 2.3.1.47). Catalysed by 8-amino-7-oxononanoate synthase: D1013_10245, D1013_19815.
2. New starting compound: Pimeloyl-CoA => 8-Amino-7-oxononanoate. Pimeloyl-CoA + L-Alanine <=> 8-Amino-7-oxononanoate + CoA + CO2 (R03210, EC 2.3.1.47). Catalysed by 8-amino-7-oxononanoate synthase: D1013_10245, D1013_19815.
3. 8-Amino-7-oxononanoate => 7,8-Diaminononanoate. S-Adenosyl-L-methionine + 8-Amino-7-oxononanoate <=> S-Adenosyl-4-methylthio-2-oxobutanoate + 7,8-Diaminononanoate (R03231, EC 2.6.1.62). Catalysed by adenosylmethionine---8-amino-7-oxononanoate aminotransferase: bioA (D1013_19795).
4. 7,8-Diaminononanoate => Dethiobiotin. ATP + 7,8-Diaminononanoate + CO2 <=> ADP + Orthophosphate + Dethiobiotin (R03182, EC 6.3.3.3). Catalysed by dethiobiotin synthetase: bioD (D1013_19805).
5. Dethiobiotin => Biotin. Dethiobiotin + Sulfur donor + 2 S-Adenosyl-L-methionine + 2 e- + 2 H+ <=> Biotin + 2 L-Methionine + 2 5'-Deoxyadenosine (R01078, EC 2.8.1.6). Catalysed by biotin synthase: bioB (D1013_19785).

Adenine ribonucleotide biosynthesis, IMP => ADP,ATP (module M00049, complete in this genome):
1. IMP => N6-(1,2-Dicarboxyethyl)-AMP. GTP + IMP + L-Aspartate <=> GDP + Orthophosphate + N6-(1,2-Dicarboxyethyl)-AMP (R01135, EC 6.3.4.4). Catalysed by adenylosuccinate synthase: D1013_14610.
2. N6-(1,2-Dicarboxyethyl)-AMP => AMP. N6-(1,2-Dicarboxyethyl)-AMP <=> Fumarate + AMP (R01083, EC 4.3.2.2). Catalysed by adenylosuccinate lyase: D1013_10800.
3. AMP => ADP. ATP + AMP <=> 2 ADP (R00127, EC 2.7.4.3). Catalysed by adenylate kinase: D1013_17395.
4. ADP => ATP. ATP + NDP <=> ADP + Nucleoside triphosphate (R00331, EC 2.7.4.6). Catalysed by nucleoside-diphosphate kinase: D1013_14485.

Lipoic acid biosynthesis, plants and bacteria, octanoyl-ACP => dihydrolipoyl-E2/H (module M00881, complete in this genome):
1. Octanoyl-[acp] => [Lipoyl-carrier protein E2]-N6-octanoyl-L-lysine. Octanoyl-[acp] + Lipoyl-carrier protein E2 <=> [Lipoyl-carrier protein E2]-N6-octanoyl-L-lysine + Acyl-carrier protein (R12427, EC 2.3.1.181). Catalysed by lipoyl(octanoyl) transferase: lipB (D1013_04870).
2. [Lipoyl-carrier protein E2]-N6-octanoyl-L-lysine => Enzyme N6-(dihydrolipoyl)lysine. [Lipoyl-carrier protein E2]-N6-octanoyl-L-lysine + [Fe-S] cluster scaffold protein carrying a [4Fe-4S]2+ cluster + 2 S-Adenosyl-L-methionine + 2 Reduced [2Fe-2S] ferredoxin + 8 H+ <=> Enzyme N6-(dihydrolipoyl)lysine + [Fe-S] cluster scaffold protein + 2 Hydrogen sulfide + 4 Fe2+ + 2 L-Methionine + 2 5'-Deoxyadenosine + 2 Oxidized [2Fe-2S] ferredoxin (R12423, EC 2.8.1.8). Catalysed by lipoyl synthase: lipA (D1013_06145).
3. From the substrate of step 1: Octanoyl-[acp] => [Glycine cleavage system H]-N6-octanoyl-L-lysine. Octanoyl-[acp] + Glycine cleavage system H <=> [Glycine cleavage system H]-N6-octanoyl-L-lysine + Acyl-carrier protein (R12428, EC 2.3.1.181). Catalysed by lipoyl(octanoyl) transferase: lipB.
4. [Glycine cleavage system H]-N6-octanoyl-L-lysine => Dihydrolipoylprotein. [Glycine cleavage system H]-N6-octanoyl-L-lysine + [Fe-S] cluster scaffold protein carrying a [4Fe-4S]2+ cluster + 2 S-Adenosyl-L-methionine + 2 Reduced [2Fe-2S] ferredoxin + 8 H+ <=> Dihydrolipoylprotein + [Fe-S] cluster scaffold protein + 2 Hydrogen sulfide + 4 Fe2+ + 2 L-Methionine + 2 5'-Deoxyadenosine + 2 Oxidized [2Fe-2S] ferredoxin (R12424, EC 2.8.1.8). Catalysed by lipoyl synthase: lipA.

Riboflavin biosynthesis, plants and bacteria, GTP => riboflavin/FMN/FAD (module M00125, partly present):
1. GTP => 2,5-Diamino-6-(5-phospho-D-ribosylamino)pyrimidin-4(3H)-one. GTP + 4 H2O <=> Formate + 2,5-Diamino-6-(5-phospho-D-ribosylamino)pyrimidin-4(3H)-one + 2 Orthophosphate (R00425, EC 3.5.4.25). Catalysed by 3,4-dihydroxy 2-butanone 4-phosphate synthase / GTP cyclohydrolase II: ribB (D1013_12970).
2. 2,5-Diamino-6-(5-phospho-D-ribosylamino)pyrimidin-4(3H)-one => 5-Amino-6-(5'-phosphoribosylamino)uracil. 2,5-Diamino-6-(5-phospho-D-ribosylamino)pyrimidin-4(3H)-one + H2O <=> 5-Amino-6-(5'-phosphoribosylamino)uracil + Ammonia (R03459, EC 3.5.4.26). Catalysed by diaminohydroxyphosphoribosylaminopyrimidine deaminase / 5-amino-6-(5-phosphoribosylamino)uracil reductase: ribD (D1013_11060).
3. 5-Amino-6-(5'-phosphoribosylamino)uracil => 5-Amino-6-(5'-phospho-D-ribitylamino)uracil. 5-Amino-6-(5'-phospho-D-ribitylamino)uracil + NADP+ <=> 5-Amino-6-(5'-phosphoribosylamino)uracil + NADPH + H+ (R03458, EC 1.1.1.193). Catalysed by diaminohydroxyphosphoribosylaminopyrimidine deaminase / 5-amino-6-(5-phosphoribosylamino)uracil reductase: ribD.
4. 5-Amino-6-(5'-phospho-D-ribitylamino)uracil => 5-Amino-6-(1-D-ribitylamino)uracil. Reaction R07280. No gene is listed for this step.
5. New starting compound: D-Ribulose 5-phosphate => L-3,4-Dihydroxybutan-2-one 4-phosphate. D-Ribulose 5-phosphate <=> L-3,4-Dihydroxybutan-2-one 4-phosphate + Formate (R07281, EC 4.1.99.12). Catalysed by 3,4-dihydroxy 2-butanone 4-phosphate synthase / GTP cyclohydrolase II: ribB.
6. 5-Amino-6-(1-D-ribitylamino)uracil + L-3,4-Dihydroxybutan-2-one 4-phosphate => 6,7-Dimethyl-8-(D-ribityl)lumazine. 5-Amino-6-(1-D-ribitylamino)uracil + L-3,4-Dihydroxybutan-2-one 4-phosphate <=> 6,7-Dimethyl-8-(D-ribityl)lumazine + 2 H2O + Orthophosphate (R04457, EC 2.5.1.78). Catalysed by 6,7-dimethyl-8-ribityllumazine synthase: D1013_14510.
7. 6,7-Dimethyl-8-(D-ribityl)lumazine => Riboflavin. 2 6,7-Dimethyl-8-(D-ribityl)lumazine <=> Riboflavin + 5-Amino-6-(1-D-ribitylamino)uracil (R00066, EC 2.5.1.9). Catalysed by riboflavin synthase: D1013_00670.
8. Riboflavin => FMN. ATP + Riboflavin <=> ADP + FMN (R00549, EC 2.7.1.26). Catalysed by riboflavin kinase / FMN adenylyltransferase: D1013_18670.
9. FMN => FAD. ATP + FMN <=> Diphosphate + FAD (R00161, EC 2.7.7.2). Catalysed by riboflavin kinase / FMN adenylyltransferase: D1013_18670.

Pimeloyl-ACP biosynthesis, BioC-BioH pathway, malonyl-ACP => pimeloyl-ACP (module M00572, partly present):
1. Malonyl-[acyl-carrier protein] => Malonyl-[acp] methyl ester. Reaction R09543. No gene is listed for this step.
2. Malonyl-[acp] methyl ester => 3-Ketoglutaryl-[acp] methyl ester. Malonyl-[acp] methyl ester + Malonyl-[acyl-carrier protein] <=> 3-Ketoglutaryl-[acp] methyl ester + CO2 + Acyl-carrier protein (R10115, EC 2.3.1.179, 2.3.1.41). Catalysed by 3-oxoacyl-[acyl-carrier-protein] synthase I: D1013_18975, D1013_19035; 3-oxoacyl-[acyl-carrier-protein] synthase II: fabF (D1013_00590), D1013_12450, D1013_19055, D1013_19060, D1013_19790.
3. 3-Ketoglutaryl-[acp] methyl ester => 3-Hydroxyglutaryl-[acp] methyl ester. 3-Ketoglutaryl-[acp] methyl ester + NADPH + H+ <=> 3-Hydroxyglutaryl-[acp] methyl ester + NADP+ (R10116, EC 1.1.1.100). Catalysed by 3-oxoacyl-[acyl-carrier protein] reductase: D1013_04965, fabG (D1013_11870), D1013_17365, fabG (D1013_18970).
4. 3-Hydroxyglutaryl-[acp] methyl ester => Enoylglutaryl-[acp] methyl ester. 3-Hydroxyglutaryl-[acp] methyl ester <=> Enoylglutaryl-[acp] methyl ester + H2O (R10117, EC 4.2.1.59). Catalysed by 3-hydroxyacyl-[acyl-carrier-protein] dehydratase: D1013_12455, D1013_19085.
5. Enoylglutaryl-[acp] methyl ester => Glutaryl-[acp] methyl ester. Enoylglutaryl-[acp] methyl ester + NADPH + H+ <=> Glutaryl-[acp] methyl ester + NADP+ (R10118, EC 1.3.1.10). Catalysed by enoyl-[acyl-carrier protein] reductase I: D1013_11135.
6. Glutaryl-[acp] methyl ester => 3-Ketopimeloyl-[acp] methyl ester. Glutaryl-[acp] methyl ester + Malonyl-[acyl-carrier protein] <=> 3-Ketopimeloyl-[acp] methyl ester + CO2 + Acyl-carrier protein (R10119, EC 2.3.1.179, 2.3.1.41). Catalysed by 3-oxoacyl-[acyl-carrier-protein] synthase I: D1013_18975, D1013_19035; 3-oxoacyl-[acyl-carrier-protein] synthase II: fabF, D1013_12450, D1013_19055, D1013_19060, D1013_19790.
7. 3-Ketopimeloyl-[acp] methyl ester => 3-Hydroxypimeloyl-[acp] methyl ester. 3-Ketopimeloyl-[acp] methyl ester + NADPH + H+ <=> 3-Hydroxypimeloyl-[acp] methyl ester + NADP+ (R10120, EC 1.1.1.100). Catalysed by 3-oxoacyl-[acyl-carrier protein] reductase: D1013_04965, fabG, D1013_17365.
8. 3-Hydroxypimeloyl-[acp] methyl ester => Enoylpimeloyl-[acp] methyl ester. 3-Hydroxypimeloyl-[acp] methyl ester <=> Enoylpimeloyl-[acp] methyl ester + H2O (R10121, EC 4.2.1.59). Catalysed by 3-hydroxyacyl-[acyl-carrier-protein] dehydratase: D1013_12455, D1013_19085.
9. Enoylpimeloyl-[acp] methyl ester => Pimeloyl-[acyl-carrier protein] methyl ester. Enoylpimeloyl-[acp] methyl ester + NADPH + H+ <=> Pimeloyl-[acyl-carrier protein] methyl ester + NADP+ (R10122, EC 1.3.1.10). Catalysed by enoyl-[acyl-carrier protein] reductase I: D1013_11135.
10. Pimeloyl-[acyl-carrier protein] methyl ester => Pimeloyl-[acyl-carrier protein]. Reaction R09725. No gene is listed for this step.

Tetrahydrofolate biosynthesis, GTP => THF (module M00126, partly present):
1. GTP => Formamidopyrimidine nucleoside triphosphate. GTP + H2O <=> Formamidopyrimidine nucleoside triphosphate (R00428, EC 3.5.4.16). Catalysed by GTP cyclohydrolase IA: folE (D1013_11650), folE (D1013_16455).
2. Formamidopyrimidine nucleoside triphosphate => 2,5-Diaminopyrimidine nucleoside triphosphate. Formamidopyrimidine nucleoside triphosphate + H2O <=> 2,5-Diaminopyrimidine nucleoside triphosphate + Formate (R05046, EC 3.5.4.16). Catalysed by GTP cyclohydrolase IA: folE.
3. 2,5-Diaminopyrimidine nucleoside triphosphate <=> 2,5-Diamino-6-(5'-triphosphoryl-3',4'-trihydroxy-2'-oxopentyl)-amino-4-oxopyrimidine (R05048, EC 3.5.4.16). Catalysed by GTP cyclohydrolase IA: folE.
4. 2,5-Diamino-6-(5'-triphosphoryl-3',4'-trihydroxy-2'-oxopentyl)-amino-4-oxopyrimidine => 7,8-Dihydroneopterin 3'-triphosphate. 7,8-Dihydroneopterin 3'-triphosphate + H2O <=> 2,5-Diamino-6-(5'-triphosphoryl-3',4'-trihydroxy-2'-oxopentyl)-amino-4-oxopyrimidine (R04639, EC 3.5.4.16). Catalysed by GTP cyclohydrolase IA: folE.
5. 7,8-Dihydroneopterin 3'-triphosphate => Dihydroneopterin phosphate. Reaction R04638. No gene is listed for this step.
6. Dihydroneopterin phosphate => 7,8-Dihydroneopterin. Reaction R04621. No gene is listed for this step.
* Alternative to steps 5-6: 7,8-Dihydroneopterin 3'-triphosphate => 7,8-Dihydroneopterin. 7,8-Dihydroneopterin 3'-triphosphate + 3 H2O <=> 7,8-Dihydroneopterin + 3 Orthophosphate (R04620, EC 3.1.3.1). Catalysed by alkaline phosphatase: D1013_00490; alkaline phosphatase D: D1013_05685.
7. 7,8-Dihydroneopterin => 6-(Hydroxymethyl)-7,8-dihydropterin. 7,8-Dihydroneopterin <=> Glycolaldehyde + 6-(Hydroxymethyl)-7,8-dihydropterin (R03504, EC 4.1.2.25). Catalysed by 7,8-dihydroneopterin aldolase/epimerase/oxygenase: folB (D1013_00995).
8. 6-(Hydroxymethyl)-7,8-dihydropterin => 6-Hydroxymethyl-7,8-dihydropterin diphosphate. Reaction R03503. No gene is listed for this step.
9. From the product of step 7: 6-(Hydroxymethyl)-7,8-dihydropterin => Dihydropteroate. 6-(Hydroxymethyl)-7,8-dihydropterin + 4-Aminobenzoate <=> Dihydropteroate + H2O (R03066, EC 2.5.1.15). Catalysed by dihydropteroate synthase: folP (D1013_16345).
10. From the product of step 8: 6-Hydroxymethyl-7,8-dihydropterin diphosphate => Dihydropteroate. 6-Hydroxymethyl-7,8-dihydropterin diphosphate + 4-Aminobenzoate <=> Diphosphate + Dihydropteroate (R03067, EC 2.5.1.15). Catalysed by dihydropteroate synthase: folP.
11. Dihydropteroate => Dihydrofolate. ATP + Dihydropteroate + L-Glutamate <=> ADP + Orthophosphate + Dihydrofolate (R02237, EC 6.3.2.12, 6.3.2.17). Catalysed by dihydrofolate synthase / folylpolyglutamate synthase: D1013_05065.
12. Dihydrofolate <=> Tetrahydrofolate. Tetrahydrofolate + NAD+ <=> Dihydrofolate + NADH + H+ (R00936, EC 1.5.1.3). Catalysed by dihydrofolate reductase: D1013_05165. Alternatively: Tetrahydrofolate + NADP+ <=> Dihydrofolate + NADPH + H+ (R00939, EC 1.5.1.3). Catalysed by dihydrofolate reductase: D1013_05165.

Siroheme biosynthesis, glutamyl-tRNA => siroheme (module M00846, partly present):
1. L-Glutamyl-tRNA(Glu) => (S)-4-Amino-5-oxopentanoate. Reaction R04109 (hemA), as in step 2 of module M00121.
2. (S)-4-Amino-5-oxopentanoate => 5-Aminolevulinate. Reaction R02272 (hemL), as in step 3 of module M00121.
3. 5-Aminolevulinate => Porphobilinogen. Reaction R00036 (D1013_01700), as in step 4 of module M00121.
4. Porphobilinogen => Hydroxymethylbilane. Reaction R00084 (D1013_01735), as in step 5 of module M00121.
5. Hydroxymethylbilane => Uroporphyrinogen III. Reaction R03165 (D1013_19490), as in step 6 of module M00121.
6. Uroporphyrinogen III => Precorrin 2. 2 S-Adenosyl-L-methionine + Uroporphyrinogen III <=> 2 S-Adenosyl-L-homocysteine + Precorrin 2 (R03194, EC 2.1.1.107). Catalysed by uroporphyrin-III C-methyltransferase: cobA (D1013_05365), cobA (D1013_10135).
7. Precorrin 2 => Sirohydrochlorin. Precorrin 2 + NAD+ <=> Sirohydrochlorin + NADH + H+ (R03947, EC 1.3.1.76). Catalysed by precorrin-2 dehydrogenase: D1013_03560.
8. Sirohydrochlorin => Siroheme. Reaction R02864. No gene is listed for this step.

NAD biosynthesis, tryptophan => quinolinate => NAD (module M00912, partly present):
1. L-Tryptophan => L-Formylkynurenine. L-Tryptophan + Oxygen <=> L-Formylkynurenine (R00678, EC 1.13.11.11). Catalysed by tryptophan 2,3-dioxygenase: D1013_20020.
2. L-Formylkynurenine => L-Kynurenine. Reaction R01959. No gene is listed for this step.
3. L-Kynurenine => 3-Hydroxy-L-kynurenine. L-Kynurenine + Oxygen + NADPH + H+ <=> 3-Hydroxy-L-kynurenine + NADP+ + H2O (R01960, EC 1.14.13.9). Catalysed by kynurenine 3-monooxygenase: D1013_06115.
4. 3-Hydroxy-L-kynurenine => 3-Hydroxyanthranilate. 3-Hydroxy-L-kynurenine + H2O <=> 3-Hydroxyanthranilate + L-Alanine (R02668, EC 3.7.1.3). Catalysed by kynureninase: kynU (D1013_06080).
5. 3-Hydroxyanthranilate => 2-Amino-3-carboxymuconate semialdehyde. 3-Hydroxyanthranilate + Oxygen <=> 2-Amino-3-carboxymuconate semialdehyde (R02665, EC 1.13.11.6). Catalysed by 3-hydroxyanthranilate 3,4-dioxygenase: D1013_00080, D1013_20215.
6. 2-Amino-3-carboxymuconate semialdehyde => Quinolinate. Quinolinate + H2O <=> 2-Amino-3-carboxymuconate semialdehyde (R04293). Non-enzymatic.
7. Quinolinate => Nicotinate D-ribonucleotide. Nicotinate D-ribonucleotide + Diphosphate + CO2 <=> Quinolinate + 5-Phospho-alpha-D-ribose 1-diphosphate (R03348, EC 2.4.2.19). Catalysed by nicotinate-nucleotide pyrophosphorylase (carboxylating): nadC (D1013_10885).
8. Nicotinate D-ribonucleotide => Deamino-NAD+. ATP + Nicotinate D-ribonucleotide <=> Diphosphate + Deamino-NAD+ (R03005, EC 2.7.7.18). Catalysed by nicotinate-nucleotide adenylyltransferase: D1013_02070.
9. Deamino-NAD+ => NAD+. ATP + Deamino-NAD+ + Ammonia <=> AMP + Diphosphate + NAD+ (R00189, EC 6.3.1.5). Catalysed by NAD+ synthase: nadE (D1013_05565).

De novo pyrimidine biosynthesis, glutamine (+ PRPP) => UMP (module M00051, partly present):
1. L-Glutamine => Carbamoyl phosphate. 2 ATP + L-Glutamine + HCO3- + H2O <=> 2 ADP + Orthophosphate + L-Glutamate + Carbamoyl phosphate (R00575, EC 6.3.5.5). Catalysed by carbamoyl-phosphate synthase large subunit: D1013_10675, D1013_14195; carbamoyl-phosphate synthase small subunit: D1013_17110.
2. Carbamoyl phosphate => N-Carbamoyl-L-aspartate. Carbamoyl phosphate + L-Aspartate <=> Orthophosphate + N-Carbamoyl-L-aspartate (R01397, EC 2.1.3.2). Catalysed by aspartate carbamoyltransferase catalytic subunit: D1013_07130.
3. N-Carbamoyl-L-aspartate => (S)-Dihydroorotate. (S)-Dihydroorotate + H2O <=> N-Carbamoyl-L-aspartate (R01993, EC 3.5.2.3). Catalysed by dihydroorotase: D1013_02565, D1013_13140, D1013_18860, D1013_19470.
4. (S)-Dihydroorotate => Orotate. (S)-Dihydroorotate + Quinone <=> Orotate + Hydroquinone (R01868, EC 1.3.5.2). Catalysed by dihydroorotate dehydrogenase: D1013_15895.
5. Orotate + 5-Phospho-alpha-D-ribose 1-diphosphate => Orotidine 5'-phosphate. Orotidine 5'-phosphate + Diphosphate <=> Orotate + 5-Phospho-alpha-D-ribose 1-diphosphate (R01870, EC 2.4.2.10). Catalysed by orotate phosphoribosyltransferase: D1013_06255.
6. Orotidine 5'-phosphate => UMP. Orotidine 5'-phosphate <=> UMP + CO2 (R00965, EC 4.1.1.23). Catalysed by orotidine-5'-phosphate decarboxylase: pyrF (D1013_16150).

Menaquinone biosynthesis, chorismate (+ polyprenyl-PP) => menaquinol (module M00116, partly present):
1. Chorismate <=> Isochorismate. Reaction R01717. No gene is listed for this step.
2. Isochorismate => 2-Succinyl-5-enolpyruvyl-6-hydroxy-3-cyclohexene-1-carboxylate. Isochorismate + 2-Oxoglutarate <=> 2-Succinyl-5-enolpyruvyl-6-hydroxy-3-cyclohexene-1-carboxylate + CO2 (R08165, EC 2.2.1.9). Catalysed by 2-succinyl-5-enolpyruvyl-6-hydroxy-3-cyclohexene-1-carboxylate synthase: menD (D1013_13405).
3. 2-Succinyl-5-enolpyruvyl-6-hydroxy-3-cyclohexene-1-carboxylate => (1R,6R)-6-Hydroxy-2-succinylcyclohexa-2,4-diene-1-carboxylate. Reaction R08166. No gene is listed for this step.
4. (1R,6R)-6-Hydroxy-2-succinylcyclohexa-2,4-diene-1-carboxylate => 2-Succinylbenzoate. Reaction R04031. No gene is listed for this step.
5. 2-Succinylbenzoate => 2-Succinylbenzoyl-CoA. ATP + 2-Succinylbenzoate + CoA <=> AMP + Diphosphate + 2-Succinylbenzoyl-CoA (R04030, EC 6.2.1.26). Catalysed by o-succinylbenzoate---CoA ligase: D1013_13360.
6. 2-Succinylbenzoyl-CoA => 1,4-Dihydroxy-2-naphthoyl-CoA. 2-Succinylbenzoyl-CoA <=> 1,4-Dihydroxy-2-naphthoyl-CoA + H2O (R07263, EC 4.1.3.36). Catalysed by naphthoate synthase: D1013_12160.
7. 1,4-Dihydroxy-2-naphthoyl-CoA => 1,4-Dihydroxy-2-naphthoate. 1,4-Dihydroxy-2-naphthoyl-CoA + H2O <=> 1,4-Dihydroxy-2-naphthoate + CoA (R07262, EC 3.1.2.28). Catalysed by 1,4-dihydroxy-2-naphthoyl-CoA hydrolase: D1013_13415.
8. 1,4-Dihydroxy-2-naphthoate + all-trans-Polyprenyl diphosphate => Demethylmenaquinol. all-trans-Polyprenyl diphosphate + 1,4-Dihydroxy-2-naphthoate <=> Demethylmenaquinol + Diphosphate + CO2 (R10757, EC 2.5.1.74). Catalysed by 1,4-dihydroxy-2-naphthoate polyprenyltransferase: menA (D1013_13385).
9. Demethylmenaquinol => Menaquinol. Demethylmenaquinol + S-Adenosyl-L-methionine <=> Menaquinol + S-Adenosyl-L-homocysteine (R09736, EC 2.1.1.163). Catalysed by demethylmenaquinone methyltransferase / 2-methoxy-6-polyprenyl-1,4-benzoquinol methylase: ubiE (D1013_05895).

Pantothenate biosynthesis, valine/L-aspartate => pantothenate (module M00119, partly present):
1. L-Valine <=> 3-Methyl-2-oxobutanoic acid. L-Valine + 2-Oxoglutarate <=> 3-Methyl-2-oxobutanoic acid + L-Glutamate (R01214, EC 2.6.1.42). Catalysed by branched-chain amino acid aminotransferase: D1013_13635, D1013_16070.
2. 3-Methyl-2-oxobutanoic acid => 2-Dehydropantoate. 5,10-Methylenetetrahydrofolate + 3-Methyl-2-oxobutanoic acid + H2O <=> Tetrahydrofolate + 2-Dehydropantoate (R01226, EC 2.1.2.11). Catalysed by 3-methyl-2-oxobutanoate hydroxymethyltransferase: panB (D1013_11365).
3. 2-Dehydropantoate => (R)-Pantoate. Reaction R02472. No gene is listed for this step.
4. New starting compound: L-Aspartate => beta-Alanine. L-Aspartate <=> beta-Alanine + CO2 (R00489, EC 4.1.1.11). Catalysed by aspartate 1-decarboxylase: D1013_19890.
5. (R)-Pantoate + beta-Alanine => Pantothenate. ATP + (R)-Pantoate + beta-Alanine <=> AMP + Diphosphate + Pantothenate (R02473, EC 6.3.2.1). Catalysed by pantoate--beta-alanine ligase: D1013_19885.

Molybdenum cofactor biosynthesis, GTP => molybdenum cofactor (module M00880, partly present):
1. GTP => (8S)-3',8-Cyclo-7,8-dihydroguanosine 5'-triphosphate. GTP + S-Adenosyl-L-methionine + Reduced acceptor <=> (8S)-3',8-Cyclo-7,8-dihydroguanosine 5'-triphosphate + 5'-Deoxyadenosine + L-Methionine + Acceptor (R09394, EC 4.1.99.22). Catalysed by GTP 3',8-cyclase: moaA (D1013_14570).
2. (8S)-3',8-Cyclo-7,8-dihydroguanosine 5'-triphosphate => Precursor Z. (8S)-3',8-Cyclo-7,8-dihydroguanosine 5'-triphosphate + H2O <=> Precursor Z + Diphosphate (R11372, EC 4.6.1.17). Catalysed by cyclic pyranopterin monophosphate synthase: moaC (D1013_14565).
3. Precursor Z => Molybdopterin. Precursor Z + 2 Thiocarboxy-[sulfur-carrier protein] <=> Molybdopterin + 2 Sulfur-carrier protein (R09395, EC 2.8.1.12). Catalysed by molybdopterin synthase catalytic subunit: D1013_14575.
4. Molybdopterin => Adenylated molybdopterin. Reaction R09726. No gene is listed for this step.
5. Adenylated molybdopterin => Molybdoenzyme molybdenum cofactor. Adenylated molybdopterin + Molybdate <=> Molybdoenzyme molybdenum cofactor + AMP + H2O (R09735, EC 2.10.1.1). Catalysed by molybdopterin molybdotransferase: D1013_14440.

C1-unit interconversion, prokaryotes (module M00140, partly present):
1. Tetrahydrofolate => 5,10-Methylenetetrahydrofolate. 5,10-Methylenetetrahydrofolate + Glycine + H2O <=> Tetrahydrofolate + L-Serine (R00945, EC 2.1.2.1). Catalysed by glycine hydroxymethyltransferase: D1013_11240.
2. 5,10-Methylenetetrahydrofolate <=> 5,10-Methenyltetrahydrofolate. 5,10-Methylenetetrahydrofolate + NADP+ <=> 5,10-Methenyltetrahydrofolate + NADPH (R01220, EC 1.5.1.5). Catalysed by methylenetetrahydrofolate dehydrogenase (NADP+) / methenyltetrahydrofolate cyclohydrolase: folD (D1013_16980).
3. 5,10-Methenyltetrahydrofolate <=> 10-Formyltetrahydrofolate. 5,10-Methenyltetrahydrofolate + H2O <=> 10-Formyltetrahydrofolate + H+ (R01655, EC 3.5.4.9). Catalysed by methylenetetrahydrofolate dehydrogenase (NADP+) / methenyltetrahydrofolate cyclohydrolase: folD.
4. 10-Formyltetrahydrofolate => Tetrahydrofolate. Reaction R00943. No gene is listed for this step.

Thiamine biosynthesis, archaea, AIR (+ NAD+) => TMP/TPP (module M00896, partly present):
1. Glycine + NAD+ => ADP-5-ethyl-4-methylthiazole-2-carboxylate. Reaction R12026. No gene is listed for this step.
2. ADP-5-ethyl-4-methylthiazole-2-carboxylate => 2-(2-Carboxy-4-methylthiazol-5-yl)ethyl phosphate. Reaction R10711. No gene is listed for this step.
3. New starting compound: Aminoimidazole ribotide => 4-Amino-2-methyl-5-(phosphooxymethyl)pyrimidine. Reaction R03472. No gene is listed for this step.
4. 4-Amino-2-methyl-5-(phosphooxymethyl)pyrimidine => 4-Amino-5-hydroxymethyl-2-methylpyrimidine diphosphate. ATP + 4-Amino-2-methyl-5-(phosphooxymethyl)pyrimidine <=> ADP + 4-Amino-5-hydroxymethyl-2-methylpyrimidine diphosphate (R04509, EC 2.7.4.7). Catalysed by hydroxymethylpyrimidine/phosphomethylpyrimidine kinase: thiD (D1013_10070).
5. 4-Amino-5-hydroxymethyl-2-methylpyrimidine diphosphate + 2-(2-Carboxy-4-methylthiazol-5-yl)ethyl phosphate => Thiamin monophosphate. 4-Amino-5-hydroxymethyl-2-methylpyrimidine diphosphate + 2-(2-Carboxy-4-methylthiazol-5-yl)ethyl phosphate <=> Thiamin monophosphate + Diphosphate + CO2 (R10712, EC 2.5.1.3). Catalysed by thiamine-phosphate pyrophosphorylase: thiE (D1013_10065).
6. Thiamin monophosphate => Thiamin diphosphate. ATP + Thiamin monophosphate <=> ADP + Thiamin diphosphate (R00617, EC 2.7.4.16). Catalysed by thiamine-monophosphate kinase: thiL (D1013_01580).

Further reactions:
* 2-Methoxy-6-all-trans-polyprenyl-1,4-benzoquinol => 5-Methoxy-2-methyl-3-(all-trans-polyprenyl)benzene-1,4-diol. S-Adenosyl-L-methionine + 2-Methoxy-6-all-trans-polyprenyl-1,4-benzoquinol <=> S-Adenosyl-L-homocysteine + 5-Methoxy-2-methyl-3-(all-trans-polyprenyl)benzene-1,4-diol (R09737, EC 2.1.1.201). Catalysed by demethylmenaquinone methyltransferase / 2-methoxy-6-polyprenyl-1,4-benzoquinol methylase: ubiE.
* Cob(II)yrinate a,c diamide => Adenosyl cobyrinate a,c diamide. 2 ATP + 2 Cob(II)yrinate a,c diamide + [Reduced NADPH---hemoprotein reductase] <=> 2 Triphosphate + 2 Adenosyl cobyrinate a,c diamide + [Oxidized NADPH---hemoprotein reductase] (R12184, EC 2.5.1.17). Catalysed by cob(I)alamin adenosyltransferase: D1013_15425.
* Coproporphyrin III => Fe-coproporphyrin III. Fe-coproporphyrin III + 2 H+ <=> Coproporphyrin III + Fe2+ (R11329, EC 4.99.1.9). Catalysed by protoporphyrin/coproporphyrin ferrochelatase: D1013_01770.
* Glycine => Iminoglycine. Glycine + Oxygen <=> Iminoglycine + Hydrogen peroxide (R07463, EC 1.4.3.19). Catalysed by glycine oxidase: D1013_17835.
* D-Fructose 6-phosphate => D-Mannose 6-phosphate. D-Mannose 6-phosphate <=> D-Fructose 6-phosphate (R00772, EC 5.3.1.8). Catalysed by mannose-6-phosphate isomerase: D1013_06580.
* UDP-glucose => UDP-glucuronate. UDP-glucose + H2O + 2 NAD+ <=> UDP-glucuronate + 2 NADH + 2 H+ (R00286, EC 1.1.1.22). Catalysed by UDPglucose 6-dehydrogenase: D1013_14115.
* L-Gulonate => L-Gulono-1,4-lactone. L-Gulono-1,4-lactone + H2O <=> L-Gulonate (R02933, EC 3.1.1.17). Catalysed by gluconolactonase: D1013_06760, D1013_15595.
* 2-Oxo-3-hydroxy-4-phosphobutanoate <=> O-Phospho-4-hydroxy-L-threonine. O-Phospho-4-hydroxy-L-threonine + 2-Oxoglutarate <=> 2-Oxo-3-hydroxy-4-phosphobutanoate + L-Glutamate (R05085, EC 2.6.1.52). Catalysed by phosphoserine aminotransferase: D1013_11705.
* 3-Amino-2-oxopropyl phosphate => Pyridoxine phosphate. 3-Amino-2-oxopropyl phosphate + 1-Deoxy-D-xylulose 5-phosphate <=> Pyridoxine phosphate + Orthophosphate + 2 H2O (R05838, EC 2.6.99.2). Catalysed by pyridoxine 5-phosphate synthase: D1013_17505.
* Pyridoxine phosphate => Pyridoxal phosphate. Pyridoxine phosphate + Oxygen <=> Hydrogen peroxide + Pyridoxal phosphate (R00278, EC 1.4.3.5). Catalysed by pyridoxamine 5'-phosphate oxidase: D1013_06780, pdxH (D1013_07150).
* Thiamin monophosphate => Thiamine. Thiamin monophosphate + H2O <=> Thiamine + Orthophosphate (R02135, EC 3.1.3.1). Catalysed by alkaline phosphatase: D1013_00490.
* 8-Amino-7-(carboxyamino)nonanoate => Dethiobiotin. 8-Amino-7-(carboxyamino)nonanoate + ATP <=> Dethiobiotin + ADP + Orthophosphate (R12934, EC 6.3.3.3). Catalysed by dethiobiotin synthetase: bioD.
* Chorismate => 4-Amino-4-deoxychorismate. Chorismate + L-Glutamine <=> 4-Amino-4-deoxychorismate + L-Glutamate (R01716, EC 2.6.1.85). Catalysed by para-aminobenzoate synthetase component I: D1013_12905.
* Phylloquinone => Phylloquinol. Phylloquinone + NADH + H+ <=> Phylloquinol + NAD+ (R03816, EC 1.6.5.2). Catalysed by NAD(P)H dehydrogenase (quinone): D1013_05700; NAD(P)H dehydrogenase (quinone): D1013_16935.
* Heme => Heme O. Heme + H2O + trans,trans-Farnesyl diphosphate <=> Heme O + Diphosphate (R07411, EC 2.5.1.141). Catalysed by heme o synthase: cyoE (D1013_03915).
* Heme O => Heme A. Heme O + H2O + 2 Acceptor <=> Heme A + 2 Reduced acceptor (R07412, EC 1.17.99.9). Catalysed by heme a synthase: D1013_15730.
* GTP => 7,8-Dihydroneopterin 3'-triphosphate. GTP + H2O <=> 7,8-Dihydroneopterin 3'-triphosphate + Formate (R00424, EC 3.5.4.16). Catalysed by GTP cyclohydrolase IA: folE.
* 7,8-Dihydroneopterin 3'-triphosphate => 6-Pyruvoyltetrahydropterin. 7,8-Dihydroneopterin 3'-triphosphate <=> 6-Pyruvoyltetrahydropterin + Triphosphate (R04286, EC 4.2.3.12). Catalysed by 6-pyruvoyltetrahydropterin/6-carboxytetrahydropterin synthase: D1013_00360, D1013_06570.
* 4-Methyl-5-(2-phosphooxyethyl)thiazole + 4-Amino-5-hydroxymethyl-2-methylpyrimidine diphosphate => Thiamin monophosphate. 4-Amino-5-hydroxymethyl-2-methylpyrimidine diphosphate + 4-Methyl-5-(2-phosphooxyethyl)thiazole <=> Diphosphate + Thiamin monophosphate (R03223, EC 2.5.1.3). Catalysed by thiamine-phosphate pyrophosphorylase: thiE.
* Menaquinone => Menaquinol. Menaquinone + H+ + NADH <=> Menaquinol + NAD+ (R02964, EC 1.6.5.2). Catalysed by NAD(P)H dehydrogenase (quinone): D1013_05700; NAD(P)H dehydrogenase (quinone): D1013_16935.
* NAD+ => NADP+. ATP + NAD+ <=> ADP + NADP+ (R00104, EC 2.7.1.23). Catalysed by NAD+ kinase: D1013_17495.
* Dihydrofolate <=> Folate. Dihydrofolate + NAD+ <=> Folate + NADH + H+ (R02235, EC 1.5.1.3). Catalysed by dihydrofolate reductase: D1013_05165.
* Folate => Tetrahydrofolate. Tetrahydrofolate + 2 NAD+ <=> Folate + 2 NADH + 2 H+ (R00937, EC 1.5.1.3). Catalysed by dihydrofolate reductase: D1013_05165.
* Tetrahydrofolate <=> THF-L-glutamate. ATP + Tetrahydrofolate + L-Glutamate <=> ADP + Orthophosphate + THF-L-glutamate (R00942, EC 6.3.2.17). Catalysed by dihydrofolate synthase / folylpolyglutamate synthase: D1013_05065.
* Folate => Tetrahydrofolate. Tetrahydrofolate + 2 NADP+ <=> Folate + 2 NADPH + 2 H+ (R00940, EC 1.5.1.3). Catalysed by dihydrofolate reductase: D1013_05165.
* Dihydrofolate <=> Folate. Dihydrofolate + NADP+ <=> Folate + NADPH + H+ (R02236, EC 1.5.1.3). Catalysed by dihydrofolate reductase: D1013_05165.
* UDP-glucuronate <=> UDP-D-galacturonate (R01385, EC 5.1.3.6). Catalysed by UDP-glucuronate 4-epimerase: D1013_14120.
* Thiamine => 5-(2-Hydroxyethyl)-4-methylthiazole + 4-Amino-5-hydroxymethyl-2-methylpyrimidine. Thiamine + H2O <=> 4-Amino-5-hydroxymethyl-2-methylpyrimidine + 5-(2-Hydroxyethyl)-4-methylthiazole + H+ (R02133, EC 3.5.99.2). Catalysed by thiaminase (transcriptional activator TenA): tenA (D1013_10075).
* 4-Amino-5-hydroxymethyl-2-methylpyrimidine => 4-Amino-2-methyl-5-(phosphooxymethyl)pyrimidine. ATP + 4-Amino-5-hydroxymethyl-2-methylpyrimidine <=> ADP + 4-Amino-2-methyl-5-(phosphooxymethyl)pyrimidine (R03471, EC 2.7.1.49). Catalysed by hydroxymethylpyrimidine/phosphomethylpyrimidine kinase: thiD.
* 5-(2-Hydroxyethyl)-4-methylthiazole => 4-Methyl-5-(2-phosphooxyethyl)thiazole. ATP + 5-(2-Hydroxyethyl)-4-methylthiazole <=> ADP + 4-Methyl-5-(2-phosphooxyethyl)thiazole (R04448, EC 2.7.1.50). Catalysed by hydroxyethylthiazole kinase: D1013_10060.
* Enzyme N6-(dihydrolipoyl)lysine <=> Enzyme N6-(lipoyl)lysine. Enzyme N6-(dihydrolipoyl)lysine + NAD+ <=> Enzyme N6-(lipoyl)lysine + NADH + H+ (R07618, EC 1.8.1.4). Catalysed by dihydrolipoyl dehydrogenase: lpdA (D1013_07040), lpdA (D1013_07355), lpdA (D1013_12920).
* L-Methionine => S-Adenosyl-L-methionine. Orthophosphate + Diphosphate + S-Adenosyl-L-methionine <=> ATP + L-Methionine + H2O (R00177, EC 2.5.1.6). Catalysed by S-adenosylmethionine synthetase: D1013_05305.
* Cob(I)alamin => Cobamide coenzyme. ATP + Cob(I)alamin <=> Triphosphate + Cobamide coenzyme (R01492, EC 2.5.1.17). Catalysed by cob(I)alamin adenosyltransferase: D1013_15425.
* 3-(4-Hydroxyphenyl)pyruvate => Homogentisate. 3-(4-Hydroxyphenyl)pyruvate + Oxygen <=> Homogentisate + CO2 (R02521, EC 1.13.11.27). Catalysed by 4-hydroxyphenylpyruvate dioxygenase: hppD (D1013_20030).
* L-Cysteine => [Enzyme]-S-sulfanylcysteine. [Enzyme]-cysteine + L-Cysteine <=> [Enzyme]-S-sulfanylcysteine + L-Alanine (R07460, EC 2.8.1.7). Catalysed by cysteine desulfurase: D1013_14710.
* 7,8-Dihydrobiopterin => Tetrahydrobiopterin. Tetrahydrobiopterin + NADP+ <=> 7,8-Dihydrobiopterin + NADPH + H+ (R11765, EC 1.5.1.3). Catalysed by dihydrofolate reductase: D1013_05165.
* THF-polyglutamate <=> THF-polyglutamate. ATP + THF-polyglutamate(n) + L-Glutamate <=> ADP + Orthophosphate + THF-polyglutamate(n+1) (R04241, EC 6.3.2.17). Catalysed by dihydrofolate synthase / folylpolyglutamate synthase: D1013_05065.

Modules complete in this genome:
* Adenine ribonucleotide biosynthesis, IMP => ADP,ATP (M00049)
* Pyrimidine ribonucleotide biosynthesis, UMP => UDP/UTP,CDP/CTP (M00052)
* Coenzyme A biosynthesis, pantothenate => CoA (M00120)
* Heme biosynthesis, plants and bacteria, glutamate => heme (M00121)
* Biotin biosynthesis, pimeloyl-ACP/CoA => biotin (M00123)
* Lipoic acid biosynthesis, plants and bacteria, octanoyl-ACP => dihydrolipoyl-E2/H (M00881)
